Pathway: Microbial metabolism in diverse environments - Stenotrophomonas sp. ASS1 (part 1 of 2)
KEGG pathway stes01120
Organism: Stenotrophomonas sp. ASS1 (Prokaryotes > Bacteria > other Gammaproteobacteria > Stenotrophomonas)
Projected from a reference pathway through KEGG orthologs, so not all of it need apply to this organism.
Class: Pathway map

Pentose phosphate pathway (Pentose phosphate cycle) (module M00004, complete in this genome):
(1) beta-D-Glucose 6-phosphate <=> D-Glucono-1,5-lactone 6-phosphate. beta-D-Glucose 6-phosphate + NADP+ <=> D-Glucono-1,5-lactone 6-phosphate + NADPH + H+ (R02736, EC 1.1.1.363, 1.1.1.49). Catalysed by glucose-6-phosphate 1-dehydrogenase: zwf (MG068_07835). Alternatively: beta-D-Glucose 6-phosphate + NAD+ <=> D-Glucono-1,5-lactone 6-phosphate + NADH + H+ (R10907, EC 1.1.1.363). Catalysed by glucose-6-phosphate 1-dehydrogenase: zwf.
(2) D-Glucono-1,5-lactone 6-phosphate <=> 6-Phospho-D-gluconate. D-Glucono-1,5-lactone 6-phosphate + H2O <=> 6-Phospho-D-gluconate (R02035, EC 3.1.1.31). Catalysed by 6-phosphogluconolactonase: pgl (MG068_07825).
(3) 6-Phospho-D-gluconate <=> D-Ribulose 5-phosphate. 6-Phospho-D-gluconate + NADP+ <=> D-Ribulose 5-phosphate + CO2 + NADPH + H+ (R01528, EC 1.1.1.44). Catalysed by 6-phosphogluconate dehydrogenase: gnd (MG068_17805). Alternatively: 6-Phospho-D-gluconate + NAD+ <=> D-Ribulose 5-phosphate + CO2 + NADH + H+ (R10221, EC 1.1.1.343). Catalysed by 6-phosphogluconate dehydrogenase: gnd.
(4) D-Ribulose 5-phosphate <=> D-Xylulose 5-phosphate (R01529, EC 5.1.3.1). Catalysed by ribulose-phosphate 3-epimerase: MG068_19285.
(5) From the product of step 3: D-Ribulose 5-phosphate <=> D-Ribose 5-phosphate. D-Ribose 5-phosphate <=> D-Ribulose 5-phosphate (R01056, EC 5.3.1.6). Catalysed by ribose 5-phosphate isomerase A: MG068_16945.
(6) D-Ribose 5-phosphate + D-Xylulose 5-phosphate <=> Sedoheptulose 7-phosphate + D-Glyceraldehyde 3-phosphate. Sedoheptulose 7-phosphate + D-Glyceraldehyde 3-phosphate <=> D-Ribose 5-phosphate + D-Xylulose 5-phosphate (R01641, EC 2.2.1.1). Catalysed by transketolase: tkt (MG068_16650).
(7) Sedoheptulose 7-phosphate + D-Glyceraldehyde 3-phosphate <=> D-Erythrose 4-phosphate + D-Fructose 6-phosphate (R08575, EC 2.2.1.2). Catalysed by transaldolase: MG068_03435.
(8) D-Erythrose 4-phosphate + D-Xylulose 5-phosphate <=> D-Fructose 6-phosphate + D-Glyceraldehyde 3-phosphate. D-Fructose 6-phosphate + D-Glyceraldehyde 3-phosphate <=> D-Erythrose 4-phosphate + D-Xylulose 5-phosphate (R01067, EC 2.2.1.1). Catalysed by transketolase: tkt.
(9) D-Fructose 6-phosphate <=> alpha-D-Glucose 6-phosphate. alpha-D-Glucose 6-phosphate <=> D-Fructose 6-phosphate (R13199, EC 5.3.1.9). Catalysed by glucose-6-phosphate isomerase: MG068_07775.
(10) alpha-D-Glucose 6-phosphate <=> beta-D-Glucose 6-phosphate (R02739, EC 5.1.3.15, 5.3.1.9). Catalysed by glucose-6-phosphate 1-epimerase: MG068_20740; glucose-6-phosphate isomerase: MG068_07775.

Methylcitrate cycle (module M00982, complete in this genome):
(1) Oxaloacetate + Propanoyl-CoA <=> 2-Methylcitrate. 2-Methylcitrate + CoA <=> Propanoyl-CoA + Oxaloacetate + H2O (R00931, EC 2.3.3.5). Catalysed by 2-methylcitrate synthase: MG068_15630.
(2) 2-Methylcitrate <=> 2-Methyl-trans-aconitate. 2-Methylcitrate <=> 2-Methyl-trans-aconitate + H2O (R11263, EC 4.2.1.117). Catalysed by 2-methylcitrate dehydratase (2-methyl-trans-aconitate forming): acnD (MG068_15625).
(3) 2-Methyl-trans-aconitate <=> (Z)-But-2-ene-1,2,3-tricarboxylate (R11264, EC 5.3.3.-). Catalysed by 2-methylaconitate isomerase: prpF (MG068_15610).
* Alternative to steps 2-3: 2-Methylcitrate <=> (Z)-But-2-ene-1,2,3-tricarboxylate. 2-Methylcitrate <=> (Z)-But-2-ene-1,2,3-tricarboxylate + H2O (R04424, EC 4.2.1.79). Catalysed by 2-methylcitrate dehydratase: MG068_15605.
(4) (Z)-But-2-ene-1,2,3-tricarboxylate <=> (2S,3R)-3-Hydroxybutane-1,2,3-tricarboxylate. (2S,3R)-3-Hydroxybutane-1,2,3-tricarboxylate <=> (Z)-But-2-ene-1,2,3-tricarboxylate + H2O (R04425, EC 4.2.1.99). Catalysed by aconitate hydratase 2 / 2-methylisocitrate dehydratase: acnB (MG068_09810); aconitate hydratase A / 2-methylisocitrate dehydratase: acnA (MG068_09795).
(5) (2S,3R)-3-Hydroxybutane-1,2,3-tricarboxylate <=> Succinate. (2S,3R)-3-Hydroxybutane-1,2,3-tricarboxylate <=> Pyruvate + Succinate (R00409, EC 4.1.3.30). Catalysed by isocitrate/methylisocitrate lyase: MG068_00880; methylisocitrate lyase: MG068_15635.
(6) Succinate <=> Fumarate. Quinone + Succinate <=> Hydroquinone + Fumarate (R02164, EC 1.3.5.1). Catalysed by succinate dehydrogenase flavoprotein subunit: MG068_07865; succinate dehydrogenase iron-sulfur subunit: MG068_07870; succinate dehydrogenase cytochrome b subunit: sdhC (MG068_07855); succinate dehydrogenase membrane anchor subunit: sdhD (MG068_07860).
(7) Fumarate <=> (S)-Malate. (S)-Malate <=> Fumarate + H2O (R01082, EC 4.2.1.2). Catalysed by fumarate hydratase, class I: MG068_13750; fumarate hydratase, class II: MG068_13595.
(8) (S)-Malate <=> Oxaloacetate. (S)-Malate + NAD+ <=> Oxaloacetate + NADH + H+ (R00342, EC 1.1.1.37). Catalysed by malate dehydrogenase: MG068_03945. Alternatively: (S)-Malate + Quinone <=> Oxaloacetate + Hydroquinone (R00361, EC 1.1.5.4). Catalysed by malate dehydrogenase (quinone): mqo (MG068_05380).

Entner-Doudoroff pathway, glucose-6P => glyceraldehyde-3P + pyruvate (module M00008, complete in this genome):
(1) beta-D-Glucose 6-phosphate <=> D-Glucono-1,5-lactone 6-phosphate. Reaction R02736 (zwf), as in step 1 of module M00004.
(2) D-Glucono-1,5-lactone 6-phosphate <=> 6-Phospho-D-gluconate. Reaction R02035 (pgl), as in step 2 of module M00004.
(3) 6-Phospho-D-gluconate <=> 2-Dehydro-3-deoxy-6-phospho-D-gluconate. 6-Phospho-D-gluconate <=> 2-Dehydro-3-deoxy-6-phospho-D-gluconate + H2O (R02036, EC 4.2.1.12). Catalysed by phosphogluconate dehydratase: MG068_07820.
(4) 2-Dehydro-3-deoxy-6-phospho-D-gluconate <=> D-Glyceraldehyde 3-phosphate + Pyruvate (R05605, EC 4.1.2.14). Catalysed by 2-dehydro-3-deoxyphosphogluconate aldolase / (4S)-4-hydroxy-2-oxoglutarate aldolase: eda (MG068_00130), MG068_07815.

Reductive pentose phosphate cycle (Calvin cycle) (module M00165, partly present):
(1) CO2 + D-Ribulose 1,5-bisphosphate <=> 3-Phospho-D-glycerate. Reaction R00024. No gene is listed for this step.
(2) 3-Phospho-D-glycerate <=> 3-Phospho-D-glyceroyl phosphate. ATP + 3-Phospho-D-glycerate <=> ADP + 3-Phospho-D-glyceroyl phosphate (R01512, EC 2.7.2.3). Catalysed by phosphoglycerate kinase: pgk (MG068_16580).
(3) 3-Phospho-D-glyceroyl phosphate <=> D-Glyceraldehyde 3-phosphate. D-Glyceraldehyde 3-phosphate + Orthophosphate + NAD+ <=> 3-Phospho-D-glyceroyl phosphate + NADH + H+ (R01061, EC 1.2.1.12). Catalysed by glyceraldehyde 3-phosphate dehydrogenase (phosphorylating): gap (MG068_16600).
(4) D-Glyceraldehyde 3-phosphate <=> Glycerone phosphate (R01015, EC 5.3.1.1). Catalysed by triosephosphate isomerase (TIM): MG068_14660.
(5) D-Glyceraldehyde 3-phosphate + Glycerone phosphate <=> D-Fructose 1,6-bisphosphate. D-Fructose 1,6-bisphosphate <=> Glycerone phosphate + D-Glyceraldehyde 3-phosphate (R01068, EC 4.1.2.13). Catalysed by fructose-bisphosphate aldolase, class I: MG068_16565.
(6) D-Fructose 1,6-bisphosphate <=> D-Fructose 6-phosphate. D-Fructose 1,6-bisphosphate + H2O <=> D-Fructose 6-phosphate + Orthophosphate (R00762, EC 3.1.3.11). Catalysed by fructose-1,6-bisphosphatase I: MG068_00085.
(7) D-Fructose 6-phosphate + D-Glyceraldehyde 3-phosphate <=> D-Erythrose 4-phosphate + D-Xylulose 5-phosphate. Reaction R01067 (tkt), as in step 8 of module M00004.
(8) D-Erythrose 4-phosphate + Glycerone phosphate <=> Sedoheptulose 1,7-bisphosphate. Sedoheptulose 1,7-bisphosphate <=> Glycerone phosphate + D-Erythrose 4-phosphate (R01829, EC 4.1.2.13). Catalysed by fructose-bisphosphate aldolase, class I: MG068_16565.
(9) From the product of step 7: D-Erythrose 4-phosphate + D-Fructose 6-phosphate <=> Sedoheptulose 7-phosphate + D-Glyceraldehyde 3-phosphate. Reaction R08575 (MG068_03435), as in step 7 of module M00004.
(10) From the product of step 8: Sedoheptulose 1,7-bisphosphate <=> Sedoheptulose 7-phosphate. Reaction R01845. No gene is listed for this step.
(11) Sedoheptulose 7-phosphate + D-Glyceraldehyde 3-phosphate <=> D-Ribose 5-phosphate + D-Xylulose 5-phosphate. Reaction R01641 (tkt), as in step 6 of module M00004.
(12) D-Ribose 5-phosphate <=> D-Ribulose 5-phosphate. Reaction R01056 (MG068_16945), as in step 5 of module M00004.
(13) From the product of step 11: D-Xylulose 5-phosphate <=> D-Ribulose 5-phosphate. Reaction R01529 (MG068_19285), as in step 4 of module M00004.
(14) D-Ribulose 5-phosphate <=> D-Ribulose 1,5-bisphosphate. Reaction R01523. No gene is listed for this step.

Reductive citrate cycle (Arnon-Buchanan cycle) (module M00173, partly present):
(1) Acetyl-CoA <=> Pyruvate. Reaction R01196 or R10866. No gene is listed for this step.
(2) Pyruvate <=> Phosphoenolpyruvate. ATP + Pyruvate + H2O <=> AMP + Phosphoenolpyruvate + Orthophosphate (R00199, EC 2.7.9.2). Catalysed by pyruvate, water dikinase: MG068_12720.
(3) Phosphoenolpyruvate <=> Oxaloacetate. Orthophosphate + Oxaloacetate <=> H2O + Phosphoenolpyruvate + CO2 (R00345, EC 4.1.1.31). Catalysed by phosphoenolpyruvate carboxylase: MG068_03160.
(4) Oxaloacetate <=> (S)-Malate. Reaction R00342 (MG068_03945), as in step 8 of module M00982.
(5) (S)-Malate <=> Fumarate. Reaction R01082 (MG068_13750, MG068_13595), as in step 7 of module M00982.
(6) Fumarate <=> Succinate. Reaction R02164 (MG068_07865, MG068_07870, sdhC, sdhD), as in step 6 of module M00982.
(7) Succinate <=> Succinyl-CoA. ATP + Succinate + CoA <=> ADP + Orthophosphate + Succinyl-CoA (R00405, EC 6.2.1.5). Catalysed by succinyl-CoA synthetase alpha subunit: MG068_16330; succinyl-CoA synthetase beta subunit: MG068_16335.
(8) Succinyl-CoA <=> 2-Oxoglutarate. Reaction R01197. No gene is listed for this step.
(9) 2-Oxoglutarate <=> Isocitrate. Isocitrate + NADP+ <=> 2-Oxoglutarate + CO2 + NADPH + H+ (R00267, EC 1.1.1.42). Catalysed by isocitrate dehydrogenase: MG068_19060.
(10) Isocitrate <=> cis-Aconitate. Isocitrate <=> cis-Aconitate + H2O (R01900, EC 4.2.1.3). Catalysed by aconitate hydratase 2 / 2-methylisocitrate dehydratase: acnB; aconitate hydratase A / 2-methylisocitrate dehydratase: acnA.
(11) cis-Aconitate <=> Citrate. Citrate <=> cis-Aconitate + H2O (R01325, EC 4.2.1.3). Catalysed by aconitate hydratase 2 / 2-methylisocitrate dehydratase: acnB; aconitate hydratase A / 2-methylisocitrate dehydratase: acnA.
(12) Citrate <=> (3S)-Citryl-CoA. Reaction R01322. No gene is listed for this step.
(13) (3S)-Citryl-CoA <=> Oxaloacetate + Acetyl-CoA. Reaction R00354. No gene is listed for this step.

Xylene degradation, xylene => methylbenzoate (module M00537, partly present):
(1) p-Xylene <=> 4-Methylbenzyl alcohol. Reaction R05288. No gene is listed for this step.
(2) 4-Methylbenzyl alcohol <=> p-Tolualdehyde. 4-Methylbenzyl alcohol + NAD+ <=> p-Tolualdehyde + NADH + H+ (R05282, EC 1.1.1.90). Catalysed by aryl-alcohol dehydrogenase: MG068_18050.
(3) p-Tolualdehyde <=> Toluate. p-Tolualdehyde + NADP+ + H2O <=> Toluate + NADPH + H+ (R05289, EC 1.2.1.28). Catalysed by benzaldehyde dehydrogenase (NAD): MG068_18055.
(4) New starting compound: o-Xylene <=> 2-Methylbenzyl alcohol. Reaction R05442. No gene is listed for this step.
(5) 2-Methylbenzyl alcohol <=> 2-Methylbenzaldehyde. 2-Methylbenzyl alcohol + NAD+ <=> 2-Methylbenzaldehyde + NADH + H+ (R05348, EC 1.1.1.90). Catalysed by aryl-alcohol dehydrogenase: MG068_18050.
(6) 2-Methylbenzaldehyde <=> o-Toluate. 2-Methylbenzaldehyde + NADP+ + H2O <=> o-Toluate + NADPH + H+ (R05663, EC 1.2.1.28). Catalysed by benzaldehyde dehydrogenase (NAD): MG068_18055.
(7) New starting compound: m-Xylene <=> 3-Methylbenzyl alcohol. Reaction R05443. No gene is listed for this step.
(8) 3-Methylbenzyl alcohol <=> 3-Methylbenzaldehyde. 3-Methylbenzyl alcohol + NAD+ <=> 3-Methylbenzaldehyde + NADH + H+ (R05347, EC 1.1.1.90). Catalysed by aryl-alcohol dehydrogenase: MG068_18050.
(9) 3-Methylbenzaldehyde <=> m-Methylbenzoate. 3-Methylbenzaldehyde + NADP+ + H2O <=> m-Methylbenzoate + NADPH + H+ (R05664, EC 1.2.1.28). Catalysed by benzaldehyde dehydrogenase (NAD): MG068_18055.

Toluene degradation, toluene => benzoate (module M00538, partly present):
(1) Toluene <=> Benzyl alcohol. Reaction R02550. No gene is listed for this step.
(2) Benzyl alcohol <=> Benzaldehyde. Benzyl alcohol + NAD+ <=> Benzaldehyde + NADH + H+ (R01763, EC 1.1.1.90). Catalysed by aryl-alcohol dehydrogenase: MG068_18050.
(3) Benzaldehyde <=> Benzoate. Benzaldehyde + NAD+ + H2O <=> Benzoate + NADH + H+ (R01419, EC 1.2.1.28). Catalysed by benzaldehyde dehydrogenase (NAD): MG068_18055.

Dissimilatory nitrate reduction, nitrate => ammonia (module M00530, partly present):
(1) Nitrate <=> Nitrite. Nitrite + Acceptor + H2O <=> Nitrate + Reduced acceptor (R00798, EC 1.7.99.-). Catalysed by nitrate reductase / nitrite oxidoreductase, alpha subunit: MG068_11720; nitrate reductase / nitrite oxidoreductase, beta subunit: narH (MG068_11715); nitrate reductase gamma subunit: narI (MG068_11705). Alternatively: Nitrate + Hydroquinone <=> Nitrite + Quinone + H2O (R09497, EC 1.7.5.1). Catalysed by nitrate reductase / nitrite oxidoreductase, alpha subunit: MG068_11720; nitrate reductase / nitrite oxidoreductase, beta subunit: narH; nitrate reductase gamma subunit: narI.
(2) Nitrite <=> Ammonia. Reaction R00787 or R05712. No gene is listed for this step.

Further reactions:
* Acetyl-CoA <=> Malonyl-CoA. ATP + Acetyl-CoA + HCO3- <=> ADP + Orthophosphate + Malonyl-CoA (R00742, EC 6.4.1.2). Catalysed by acetyl-CoA carboxylase, biotin carboxylase subunit: accC (MG068_18870); acetyl-CoA carboxylase carboxyl transferase subunit alpha: MG068_06235; acetyl-CoA carboxylase carboxyl transferase subunit beta: MG068_14695; acetyl-CoA carboxylase biotin carboxyl carrier protein: MG068_18865.
* 3-Hydroxypropionyl-CoA <=> Propenoyl-CoA. 3-Hydroxypropionyl-CoA <=> Propenoyl-CoA + H2O (R03045, EC 4.2.1.17). Catalysed by 3-hydroxyacyl-CoA dehydrogenase / enoyl-CoA hydratase / 3-hydroxybutyryl-CoA epimerase: MG068_15395.
* Propenoyl-CoA <=> Propanoyl-CoA. Propanoyl-CoA + NADP+ <=> Propenoyl-CoA + NADPH + H+ (R00919, EC 1.3.1.-). Catalysed by acrylyl-CoA reductase (NADPH): MG068_13020, MG068_15570.
* Crotonoyl-CoA <=> (S)-3-Hydroxybutanoyl-CoA. (S)-3-Hydroxybutanoyl-CoA <=> Crotonoyl-CoA + H2O (R03026, EC 4.2.1.17). Catalysed by 3-hydroxyacyl-CoA dehydrogenase / enoyl-CoA hydratase / 3-hydroxybutyryl-CoA epimerase: MG068_15395.
* (S)-3-Hydroxybutanoyl-CoA <=> Acetoacetyl-CoA. (S)-3-Hydroxybutanoyl-CoA + NAD+ <=> Acetoacetyl-CoA + NADH + H+ (R01975, EC 1.1.1.35). Catalysed by 3-hydroxyacyl-CoA dehydrogenase / enoyl-CoA hydratase / 3-hydroxybutyryl-CoA epimerase: MG068_15395; 3-hydroxyacyl-CoA dehydrogenase: MG068_08835.
* Acetoacetyl-CoA <=> Acetyl-CoA. 2 Acetyl-CoA <=> CoA + Acetoacetyl-CoA (R00238, EC 2.3.1.16, 2.3.1.9). Catalysed by acetyl-CoA C-acetyltransferase: MG068_00585, MG068_15260; acetyl-CoA acyltransferase: MG068_08830.
* Acetoacetyl-CoA <=> (R)-3-Hydroxybutanoyl-CoA. (R)-3-Hydroxybutanoyl-CoA + NADP+ <=> Acetoacetyl-CoA + NADPH + H+ (R01977, EC 1.1.1.36). Catalysed by acetoacetyl-CoA reductase: phbB (MG068_14235), phbB (MG068_17350).
* Oxaloacetate + Acetyl-CoA <=> Citrate. Citrate + CoA <=> Acetyl-CoA + H2O + Oxaloacetate (R00351, EC 2.3.3.1, 2.3.3.5). Catalysed by citrate synthase: MG068_16770; 2-methylcitrate synthase: MG068_15630.
* Isocitrate <=> Oxalosuccinate. Isocitrate + NADP+ <=> Oxalosuccinate + NADPH + H+ (R01899, EC 1.1.1.42). Catalysed by isocitrate dehydrogenase: MG068_19060.
* Oxalosuccinate <=> 2-Oxoglutarate. Oxalosuccinate <=> 2-Oxoglutarate + CO2 (R00268, EC 1.1.1.42). Catalysed by isocitrate dehydrogenase: MG068_19060.
* 2-Oxoglutarate <=> L-Glutamate. L-Glutamate + NADP+ + H2O <=> 2-Oxoglutarate + Ammonia + NADPH + H+ (R00248, EC 1.4.1.13). Catalysed by glutamate synthase (NADPH) large chain: MG068_00300; glutamate synthase (NADPH) small chain: MG068_00295.
* 5-Aminopentanoate <=> 5-Oxopentanoate. 5-Aminopentanoate + 2-Oxoglutarate <=> 5-Oxopentanoate + L-Glutamate (R02274, EC 2.6.1.48). Catalysed by 4-aminobutyrate aminotransferase / (S)-3-amino-2-methylpropionate transaminase / 5-aminovalerate transaminase: MG068_05900.
* 5-Oxopentanoate <=> Glutarate. 5-Oxopentanoate + NAD+ + H2O <=> Glutarate + NADH + H+ (R02401, EC 1.2.1.20). Catalysed by succinate-semialdehyde dehydrogenase / glutarate-semialdehyde dehydrogenase: MG068_06775.
* Glutaryl-CoA <=> Crotonoyl-CoA. Glutaryl-CoA + Electron-transferring flavoprotein <=> Crotonoyl-CoA + Reduced electron-transferring flavoprotein + CO2 (R02488, EC 1.3.8.6). Catalysed by glutaryl-CoA dehydrogenase: MG068_00740.
* L-Lysine <=> D-Lysine (R00460, EC 5.1.1.10). Catalysed by amino-acid racemase: MG068_14435.
* L-2-Aminoadipate 6-semialdehyde <=> L-2-Aminoadipate (R13037). Catalysed by L-aminoadipate-semialdehyde dehydrogenase: MG068_09175.
* 2-Oxoadipate <=> (R)-2-Hydroxyglutarate. 2-Oxoadipate + Oxygen <=> (R)-2-Hydroxyglutarate + CO2 (R13011, EC 1.13.11.93). Catalysed by 2-oxoadipate dioxygenase/decarboxylase: MG068_01775.
* Glycine <=> L-Serine. 5,10-Methylenetetrahydrofolate + Glycine + H2O <=> Tetrahydrofolate + L-Serine (R00945, EC 2.1.2.1). Catalysed by glycine hydroxymethyltransferase: MG068_02890.
* Hydroxypyruvate <=> D-Glycerate. D-Glycerate + NAD+ <=> Hydroxypyruvate + NADH + H+ (R01388, EC 1.1.1.81). Catalysed by glyoxylate/hydroxypyruvate/2-ketogluconate reductase: MG068_14755.
* 2-Phospho-D-glycerate <=> Phosphoenolpyruvate. 2-Phospho-D-glycerate <=> Phosphoenolpyruvate + H2O (R00658, EC 4.2.1.11). Catalysed by enolase 1/2/3: MG068_07375.
* trans-Cinnamate <=> cis-3-(3-Carboxyethenyl)-3,5-cyclohexadiene-1,2-diol. trans-Cinnamate + Oxygen + NADH + H+ <=> cis-3-(3-Carboxyethenyl)-3,5-cyclohexadiene-1,2-diol + NAD+ (R06783, EC 1.14.12.19). Catalysed by 3-phenylpropionate/trans-cinnamate dioxygenase ferredoxin component: MG068_04945.
* 5-Carboxy-2-pentenoyl-CoA <=> (3S)-3-Hydroxyadipyl-CoA. 5-Carboxy-2-pentenoyl-CoA + H2O <=> (3S)-3-Hydroxyadipyl-CoA (R06942, EC 4.2.1.17). Catalysed by 3-hydroxyacyl-CoA dehydrogenase / enoyl-CoA hydratase / 3-hydroxybutyryl-CoA epimerase: MG068_15395.
* (3S)-3-Hydroxyadipyl-CoA <=> 3-Oxoadipyl-CoA. (3S)-3-Hydroxyadipyl-CoA + NAD+ <=> 3-Oxoadipyl-CoA + NADH + H+ (R06941, EC 1.1.1.35). Catalysed by 3-hydroxyacyl-CoA dehydrogenase / enoyl-CoA hydratase / 3-hydroxybutyryl-CoA epimerase: MG068_15395.
* 3-Oxoadipyl-CoA <=> Succinyl-CoA. Succinyl-CoA + Acetyl-CoA <=> CoA + 3-Oxoadipyl-CoA (R00829, EC 2.3.1.16). Catalysed by acetyl-CoA acyltransferase: MG068_08830.
* Acetate <=> Acetyl-CoA. ATP + Acetate + CoA <=> AMP + Diphosphate + Acetyl-CoA (R00235, EC 6.2.1.1). Catalysed by acetyl-CoA synthetase: acs (MG068_20595).
* 10-Formyltetrahydrofolate <=> 5,10-Methenyltetrahydrofolate. 5,10-Methenyltetrahydrofolate + H2O <=> 10-Formyltetrahydrofolate + H+ (R01655, EC 3.5.4.9). Catalysed by methylenetetrahydrofolate dehydrogenase (NADP+) / methenyltetrahydrofolate cyclohydrolase: MG068_08905.
* 5,10-Methenyltetrahydrofolate <=> 5,10-Methylenetetrahydrofolate. 5,10-Methylenetetrahydrofolate + NADP+ <=> 5,10-Methenyltetrahydrofolate + NADPH (R01220, EC 1.5.1.5). Catalysed by methylenetetrahydrofolate dehydrogenase (NADP+) / methenyltetrahydrofolate cyclohydrolase: MG068_08905.
* 5,10-Methylenetetrahydrofolate <=> 5-Methyltetrahydrofolate. 5-Methyltetrahydrofolate + NAD+ <=> 5,10-Methylenetetrahydrofolate + NADH + H+ (R07168, EC 1.5.1.54). Catalysed by methylenetetrahydrofolate reductase (NADH): metF (MG068_03105), MG068_10750.
* (2R)-3-Sulfolactate <=> 3-Sulfopyruvate. (2R)-3-Sulfolactate + NAD+ <=> 3-Sulfopyruvate + NADH + H+ (R07136, EC 1.1.1.37). Catalysed by malate dehydrogenase: MG068_03945.
* L-Aspartate <=> 4-Phospho-L-aspartate. ATP + L-Aspartate <=> ADP + 4-Phospho-L-aspartate (R00480, EC 2.7.2.4). Catalysed by bifunctional aspartokinase / homoserine dehydrogenase 1: MG068_09360; bifunctional diaminopimelate decarboxylase / aspartate kinase: MG068_05035.
* 4-Phospho-L-aspartate <=> L-Aspartate 4-semialdehyde. L-Aspartate 4-semialdehyde + Orthophosphate + NADP+ <=> 4-Phospho-L-aspartate + NADPH + H+ (R02291, EC 1.2.1.11). Catalysed by aspartate-semialdehyde dehydrogenase: MG068_14750.
* 2-Dehydro-3-deoxy-D-gluconate <=> 2-Dehydro-3-deoxy-6-phospho-D-gluconate. ATP + 2-Dehydro-3-deoxy-D-gluconate <=> ADP + 2-Dehydro-3-deoxy-6-phospho-D-gluconate (R01541, EC 2.7.1.45). Catalysed by 2-dehydro-3-deoxygluconokinase: MG068_10915.
* 3-Oxopropanoate <=> Acetyl-CoA. 3-Oxopropanoate + CoA + NAD+ <=> Acetyl-CoA + CO2 + NADH + H+ (R00705, EC 1.2.1.18, 1.2.1.27). Catalysed by malonate-semialdehyde dehydrogenase (acetylating) / methylmalonate-semialdehyde dehydrogenase: mmsA (MG068_01025).
* 3-Oxopropanoate <=> Acetyl-CoA. 3-Oxopropanoate + CoA + NADP+ <=> Acetyl-CoA + CO2 + NADPH + H+ (R00706, EC 1.2.1.18). Catalysed by malonate-semialdehyde dehydrogenase (acetylating) / methylmalonate-semialdehyde dehydrogenase: mmsA.
* D-Fructose 6-phosphate <=> D-Fructose 1,6-bisphosphate. ATP + D-Fructose 6-phosphate <=> ADP + D-Fructose 1,6-bisphosphate (R00756, EC 2.7.1.11). Catalysed by ATP-dependent phosphofructokinase / diphosphate-dependent phosphofructokinase: MG068_17050.
* (S)-Malate <=> Pyruvate + CO2. (S)-Malate + NADP+ <=> Pyruvate + CO2 + NADPH + H+ (R00216, EC 1.1.1.40). Catalysed by malate dehydrogenase (oxaloacetate-decarboxylating)(NADP+): MG068_17300.
* Sulfite <=> Hydrogen sulfide. Hydrogen sulfide + 3 NADP+ + 3 H2O <=> Sulfite + 3 NADPH + 3 H+ (R00858, EC 1.8.1.2). Catalysed by sulfite reductase (NADPH) flavoprotein alpha-component: MG068_04895, MG068_11665, MG068_18760.
* 3-(Methylthio)propanoyl-CoA <=> 3-(Methylthio)acryloyl-CoA. 3-(Methylthio)propanoyl-CoA + Acceptor <=> 3-(Methylthio)acryloyl-CoA + Reduced acceptor (R11130, EC 1.3.99.41). Catalysed by 3-(methylsulfanyl)propanoyl-CoA dehydrogenase: MG068_14360.
* Thiosulfate <=> Tetrathionate. 2 Thiosulfate + 2 Ferricytochrome c <=> Tetrathionate + 2 Ferrocytochrome c (R00029, EC 1.8.2.2). Catalysed by thiosulfate dehydrogenase: MG068_07620.
* Glycolate <=> Glyoxylate. Glycolate + NADP+ <=> Glyoxylate + NADPH + H+ (R00465, EC 1.1.1.79). Catalysed by glyoxylate/hydroxypyruvate/2-ketogluconate reductase: MG068_14755.
* Succinate <=> Succinyl-CoA. Succinyl-CoA + Acetate <=> Acetyl-CoA + Succinate (R10343, EC 2.8.3.18). Catalysed by succinyl-CoA:acetate CoA-transferase: MG068_01780.
* Fumarate + Acetoacetate <=> 4-Fumarylacetoacetate. Acetoacetate + Fumarate <=> 4-Fumarylacetoacetate + H2O (R01364, EC 3.7.1.2). Catalysed by fumarylacetoacetate (FAA) hydrolase: MG068_02450.
* (S)-Malate <=> Glyoxylate. (S)-Malate + CoA <=> Acetyl-CoA + H2O + Glyoxylate (R00472, EC 2.3.3.9). Catalysed by malate synthase: MG068_00875.
